Transport reactions in Homo sapiens (part 1 of 16)
Subsystem of ecModel (SysBioChalmers/EnzymeConstrained_humanModels), a genome-scale metabolic model of Homo sapiens. It holds 3362 reactions and 349 genes.

reaction | equation | compartment | EC | gene rule | PMID
HMR_7300 | (alpha-D-mannosyl)7-beta-D-mannosyl-diacetylchitobiosyl-L-asparagine, isoform B (protein) [endoplasmic reticulum] → (alpha-D-mannosyl)7-beta-D-mannosyl-diacetylchitobiosyl-L-asparagine, isoform B (protein) [Golgi apparatus] | several | - | - | -
HMR_1745: HMR 1745 | 5beta-cholestan-3alpha,7alpha,24(S)-triol [cytosol] → 5beta-cholestan-3alpha,7alpha,24(S)-triol [mitochondria] | several | - | - | -
HMR_1753: HMR 1753 | 3,7,24THCA [mitochondria] → 3,7,24THCA [cytosol] | several | - | - | -
HMR_1759: HMR 1759 | 3,7,24THCA-CoA [cytosol] → 3,7,24THCA-CoA [peroxisome] | several | - | - | -
HMR_0004 | 1-acylglycerol-chylomicron pool [extracellular] → 1-acylglycerol-chylomicron pool [cytosol] | several | - | - | -
HMR_0009 | 1-acylglycerol-VLDL pool [extracellular] → 1-acylglycerol-VLDL pool [cytosol] | several | - | - | -
HMR_0015: HMR 0015 | NEFA blood pool in → 0.0048 (10Z)-heptadecenoic acid + 0.0016 (11Z,14Z)-eicosadienoic acid + 0.0016 (11Z,14Z,17Z)-eicosatrienoic acid + 0.0001 (13Z)-eicosenoic acid + 0.0001 (13Z)-octadecenoic acid + 0.0001 (13Z,16Z)-docosadienoic acid + 0.0001 (4Z,7Z,10Z,13Z,16Z)-DPA + 0.0001 (6Z,9Z)-octadecadienoic acid + 0.0001 (6Z,9Z,12Z,15Z,18Z)-TPA + 0.0001 (6Z,9Z,12Z,15Z,18Z,21Z)-THA + 0.0001 (7Z)-octadecenoic acid + 0.0001 (7Z)-tetradecenoic acid + 0.0001 (9E)-tetradecenoic acid + 0.0001 (9Z,12Z,15Z,18Z)-TTA + 0.0001 (9Z,12Z,15Z,18Z,21Z)-TPA + 0.0001 10,13,16,19-docosatetraenoic acid + 0.0001 10,13,16-docosatriynoic acid + 0.0001 12,15,18,21-tetracosatetraenoic acid + 0.0001 13,16,19-docosatrienoic acid + 0.0001 7-palmitoleic acid + 0.0001 8,11-eicosadienoic acid + 0.0001 9-eicosenoic acid + 0.0001 9-heptadecylenic acid + 0.0017 adrenic acid + 0.0137 arachidonate + 0.0007 behenic acid + 0.0005 cerotic acid + 0.0001 cis-cetoleic acid + 0.0002 cis-erucic acid + 0.0001 cis-gondoic acid + 0.0001 cis-vaccenic acid + 0.0046 DHA + 0.0025 dihomo-gamma-linolenate + 0.0019 DPA + 0.0011 eicosanoate + 0.0001 elaidate + 0.002 EPA + 0.0048 gamma-linolenate + 0.0001 henicosanoic acid + 0.0034 lauric acid + 0.0012 lignocerate + 0.071 linoleate + 0.0005 linolenate + 0.0056 margaric acid + 0.0005 mead acid + 0.0283 myristic acid + 0.0003 nervonic acid + 0.0001 nonadecylic acid + 0.3746 oleate + 0.0001 omega-3-arachidonic acid + 0.2949 palmitate + 0.0686 palmitolate + 0.003 pentadecylic acid + 0.0001 physeteric acid + 0.1031 stearate + 0.0001 stearidonic acid + 0.0002 tricosanoic acid + 0.0001 tridecylic acid + 0.0001 ximenic acid | extracellular | - | - | -
arm_HMR_0240: (arm) | (10Z)-heptadecenoic acid → pmet_HMR_0240 | extracellular | - | FABP3 or SLC27A1 or FABP5 or SLC27A4 or FABP4 | -
HMR_0240No1: (No1) | 4.6296e-05 prot_P05413 [extracellular] + pmet_HMR_0240 [extracellular] → (10Z)-heptadecenoic acid [cytosol] | several | - | FABP3 | -
HMR_0243: HMR 0243 | (10Z)-heptadecenoic acid [cytosol] + ATP [cytosol] + H2O [cytosol] → (10Z)-heptadecenoic acid [extracellular] + ADP [cytosol] + Pi [cytosol] | several | - | ABCA1 | -
HMR_0240No2: (No2) | 4.6296e-05 prot_Q6PCB7 [extracellular] + pmet_HMR_0240 [extracellular] → (10Z)-heptadecenoic acid [cytosol] | several | - | SLC27A1 | -
HMR_0240No3: (No3) | 4.6296e-05 prot_Q01469 [extracellular] + pmet_HMR_0240 [extracellular] → (10Z)-heptadecenoic acid [cytosol] | several | - | FABP5 | -
HMR_0240No4: (No4) | 4.6296e-05 prot_Q6P1M0 [extracellular] + pmet_HMR_0240 [extracellular] → (10Z)-heptadecenoic acid [cytosol] | several | - | SLC27A4 | -
HMR_0240No5: (No5) | 4.6296e-05 prot_P15090 [extracellular] + pmet_HMR_0240 [extracellular] → (10Z)-heptadecenoic acid [cytosol] | several | - | FABP4 | -
arm_HMR_0428: (arm) | (11Z,14Z)-eicosadienoic acid → pmet_HMR_0428 | extracellular | - | FABP3 or SLC27A1 or FABP5 or SLC27A4 or FABP4 | -
HMR_0428No1: (No1) | 4.6296e-05 prot_P05413 [extracellular] + pmet_HMR_0428 [extracellular] → (11Z,14Z)-eicosadienoic acid [cytosol] | several | - | FABP3 | -
HMR_0431: HMR 0431 | (11Z,14Z)-eicosadienoic acid [cytosol] + ATP [cytosol] + H2O [cytosol] → (11Z,14Z)-eicosadienoic acid [extracellular] + ADP [cytosol] + Pi [cytosol] | several | - | ABCA1 | -
HMR_0428No2: (No2) | 4.6296e-05 prot_Q6PCB7 [extracellular] + pmet_HMR_0428 [extracellular] → (11Z,14Z)-eicosadienoic acid [cytosol] | several | - | SLC27A1 | -
HMR_0428No3: (No3) | 4.6296e-05 prot_Q01469 [extracellular] + pmet_HMR_0428 [extracellular] → (11Z,14Z)-eicosadienoic acid [cytosol] | several | - | FABP5 | -
HMR_0428No4: (No4) | 4.6296e-05 prot_Q6P1M0 [extracellular] + pmet_HMR_0428 [extracellular] → (11Z,14Z)-eicosadienoic acid [cytosol] | several | - | SLC27A4 | -
HMR_0428No5: (No5) | 4.6296e-05 prot_P15090 [extracellular] + pmet_HMR_0428 [extracellular] → (11Z,14Z)-eicosadienoic acid [cytosol] | several | - | FABP4 | -
arm_HMR_0380: (arm) | (11Z,14Z,17Z)-eicosatrienoic acid → pmet_HMR_0380 | extracellular | - | FABP3 or SLC27A1 or FABP5 or SLC27A4 or FABP4 | -
HMR_0380No1: (No1) | 4.6296e-05 prot_P05413 [extracellular] + pmet_HMR_0380 [extracellular] → (11Z,14Z,17Z)-eicosatrienoic acid [cytosol] | several | - | FABP3 | -
HMR_0383: HMR 0383 | (11Z,14Z,17Z)-eicosatrienoic acid [cytosol] + ATP [cytosol] + H2O [cytosol] → (11Z,14Z,17Z)-eicosatrienoic acid [extracellular] + ADP [cytosol] + Pi [cytosol] | several | - | ABCA1 | -
HMR_0380No2: (No2) | 4.6296e-05 prot_Q6PCB7 [extracellular] + pmet_HMR_0380 [extracellular] → (11Z,14Z,17Z)-eicosatrienoic acid [cytosol] | several | - | SLC27A1 | -
HMR_0380No3: (No3) | 4.6296e-05 prot_Q01469 [extracellular] + pmet_HMR_0380 [extracellular] → (11Z,14Z,17Z)-eicosatrienoic acid [cytosol] | several | - | FABP5 | -
HMR_0380No4: (No4) | 4.6296e-05 prot_Q6P1M0 [extracellular] + pmet_HMR_0380 [extracellular] → (11Z,14Z,17Z)-eicosatrienoic acid [cytosol] | several | - | SLC27A4 | -
HMR_0380No5: (No5) | 4.6296e-05 prot_P15090 [extracellular] + pmet_HMR_0380 [extracellular] → (11Z,14Z,17Z)-eicosatrienoic acid [cytosol] | several | - | FABP4 | -
arm_HMR_0288: (arm) | (13Z)-eicosenoic acid → pmet_HMR_0288 | extracellular | - | FABP3 or SLC27A1 or FABP5 or SLC27A4 or FABP4 | -
HMR_0288No1: (No1) | 4.6296e-05 prot_P05413 [extracellular] + pmet_HMR_0288 [extracellular] → (13Z)-eicosenoic acid [cytosol] | several | - | FABP3 | -
HMR_0291: HMR 0291 | (13Z)-eicosenoic acid [cytosol] + ATP [cytosol] + H2O [cytosol] → (13Z)-eicosenoic acid [extracellular] + ADP [cytosol] + Pi [cytosol] | several | - | ABCA1 | -
HMR_0288No2: (No2) | 4.6296e-05 prot_Q6PCB7 [extracellular] + pmet_HMR_0288 [extracellular] → (13Z)-eicosenoic acid [cytosol] | several | - | SLC27A1 | -
HMR_0288No3: (No3) | 4.6296e-05 prot_Q01469 [extracellular] + pmet_HMR_0288 [extracellular] → (13Z)-eicosenoic acid [cytosol] | several | - | FABP5 | -
HMR_0288No4: (No4) | 4.6296e-05 prot_Q6P1M0 [extracellular] + pmet_HMR_0288 [extracellular] → (13Z)-eicosenoic acid [cytosol] | several | - | SLC27A4 | -
HMR_0288No5: (No5) | 4.6296e-05 prot_P15090 [extracellular] + pmet_HMR_0288 [extracellular] → (13Z)-eicosenoic acid [cytosol] | several | - | FABP4 | -
arm_HMR_0254: (arm) | (13Z)-octadecenoic acid → pmet_HMR_0254 | extracellular | - | FABP3 or SLC27A1 or FABP5 or SLC27A4 or FABP4 | -
HMR_0254No1: (No1) | 4.6296e-05 prot_P05413 [extracellular] + pmet_HMR_0254 [extracellular] → (13Z)-octadecenoic acid [cytosol] | several | - | FABP3 | -
HMR_0257: HMR 0257 | (13Z)-octadecenoic acid [cytosol] + ATP [cytosol] + H2O [cytosol] → (13Z)-octadecenoic acid [extracellular] + ADP [cytosol] + Pi [cytosol] | several | - | ABCA1 | -
HMR_0254No2: (No2) | 4.6296e-05 prot_Q6PCB7 [extracellular] + pmet_HMR_0254 [extracellular] → (13Z)-octadecenoic acid [cytosol] | several | - | SLC27A1 | -
HMR_0254No3: (No3) | 4.6296e-05 prot_Q01469 [extracellular] + pmet_HMR_0254 [extracellular] → (13Z)-octadecenoic acid [cytosol] | several | - | FABP5 | -
HMR_0254No4: (No4) | 4.6296e-05 prot_Q6P1M0 [extracellular] + pmet_HMR_0254 [extracellular] → (13Z)-octadecenoic acid [cytosol] | several | - | SLC27A4 | -
HMR_0254No5: (No5) | 4.6296e-05 prot_P15090 [extracellular] + pmet_HMR_0254 [extracellular] → (13Z)-octadecenoic acid [cytosol] | several | - | FABP4 | -
arm_HMR_0432: (arm) | (13Z,16Z)-docosadienoic acid → pmet_HMR_0432 | extracellular | - | FABP3 or SLC27A1 or FABP5 or SLC27A4 or FABP4 | -
HMR_0432No1: (No1) | 4.6296e-05 prot_P05413 [extracellular] + pmet_HMR_0432 [extracellular] → (13Z,16Z)-docosadienoic acid [cytosol] | several | - | FABP3 | -
HMR_0435: HMR 0435 | (13Z,16Z)-docosadienoic acid [cytosol] + ATP [cytosol] + H2O [cytosol] → (13Z,16Z)-docosadienoic acid [extracellular] + ADP [cytosol] + Pi [cytosol] | several | - | ABCA1 | -
HMR_0432No2: (No2) | 4.6296e-05 prot_Q6PCB7 [extracellular] + pmet_HMR_0432 [extracellular] → (13Z,16Z)-docosadienoic acid [cytosol] | several | - | SLC27A1 | -
HMR_0432No3: (No3) | 4.6296e-05 prot_Q01469 [extracellular] + pmet_HMR_0432 [extracellular] → (13Z,16Z)-docosadienoic acid [cytosol] | several | - | FABP5 | -
HMR_0432No4: (No4) | 4.6296e-05 prot_Q6P1M0 [extracellular] + pmet_HMR_0432 [extracellular] → (13Z,16Z)-docosadienoic acid [cytosol] | several | - | SLC27A4 | -
HMR_0432No5: (No5) | 4.6296e-05 prot_P15090 [extracellular] + pmet_HMR_0432 [extracellular] → (13Z,16Z)-docosadienoic acid [cytosol] | several | - | FABP4 | -
arm_HMR_0424: (arm) | (4Z,7Z,10Z,13Z,16Z)-DPA → pmet_HMR_0424 | extracellular | - | FABP3 or SLC27A1 or FABP5 or SLC27A4 or FABP4 | -
HMR_0424No1: (No1) | 4.6296e-05 prot_P05413 [extracellular] + pmet_HMR_0424 [extracellular] → (4Z,7Z,10Z,13Z,16Z)-DPA [cytosol] | several | - | FABP3 | -
HMR_0427: HMR 0427 | (4Z,7Z,10Z,13Z,16Z)-DPA [cytosol] + ATP [cytosol] + H2O [cytosol] → (4Z,7Z,10Z,13Z,16Z)-DPA [extracellular] + ADP [cytosol] + Pi [cytosol] | several | - | ABCA1 | -
HMR_0424No2: (No2) | 4.6296e-05 prot_Q6PCB7 [extracellular] + pmet_HMR_0424 [extracellular] → (4Z,7Z,10Z,13Z,16Z)-DPA [cytosol] | several | - | SLC27A1 | -
HMR_0424No3: (No3) | 4.6296e-05 prot_Q01469 [extracellular] + pmet_HMR_0424 [extracellular] → (4Z,7Z,10Z,13Z,16Z)-DPA [cytosol] | several | - | FABP5 | -
HMR_0424No4: (No4) | 4.6296e-05 prot_Q6P1M0 [extracellular] + pmet_HMR_0424 [extracellular] → (4Z,7Z,10Z,13Z,16Z)-DPA [cytosol] | several | - | SLC27A4 | -
HMR_0424No5: (No5) | 4.6296e-05 prot_P15090 [extracellular] + pmet_HMR_0424 [extracellular] → (4Z,7Z,10Z,13Z,16Z)-DPA [cytosol] | several | - | FABP4 | -
arm_HMR_0274: (arm) | (6Z,9Z)-octadecadienoic acid → pmet_HMR_0274 | extracellular | - | FABP3 or SLC27A1 or FABP5 or SLC27A4 or FABP4 | -
HMR_0274No1: (No1) | 4.6296e-05 prot_P05413 [extracellular] + pmet_HMR_0274 [extracellular] → (6Z,9Z)-octadecadienoic acid [cytosol] | several | - | FABP3 | -
HMR_0277: HMR 0277 | (6Z,9Z)-octadecadienoic acid [cytosol] + ATP [cytosol] + H2O [cytosol] → (6Z,9Z)-octadecadienoic acid [extracellular] + ADP [cytosol] + Pi [cytosol] | several | - | ABCA1 | -
HMR_0274No2: (No2) | 4.6296e-05 prot_Q6PCB7 [extracellular] + pmet_HMR_0274 [extracellular] → (6Z,9Z)-octadecadienoic acid [cytosol] | several | - | SLC27A1 | -
HMR_0274No3: (No3) | 4.6296e-05 prot_Q01469 [extracellular] + pmet_HMR_0274 [extracellular] → (6Z,9Z)-octadecadienoic acid [cytosol] | several | - | FABP5 | -
HMR_0274No4: (No4) | 4.6296e-05 prot_Q6P1M0 [extracellular] + pmet_HMR_0274 [extracellular] → (6Z,9Z)-octadecadienoic acid [cytosol] | several | - | SLC27A4 | -
HMR_0274No5: (No5) | 4.6296e-05 prot_P15090 [extracellular] + pmet_HMR_0274 [extracellular] → (6Z,9Z)-octadecadienoic acid [cytosol] | several | - | FABP4 | -
arm_HMR_0420: (arm) | (6Z,9Z,12Z,15Z,18Z)-TPA → pmet_HMR_0420 | extracellular | - | FABP3 or SLC27A1 or FABP5 or SLC27A4 or FABP4 | -
HMR_0420No1: (No1) | 4.6296e-05 prot_P05413 [extracellular] + pmet_HMR_0420 [extracellular] → (6Z,9Z,12Z,15Z,18Z)-TPA [cytosol] | several | - | FABP3 | -
HMR_0423: HMR 0423 | (6Z,9Z,12Z,15Z,18Z)-TPA [cytosol] + ATP [cytosol] + H2O [cytosol] → (6Z,9Z,12Z,15Z,18Z)-TPA [extracellular] + ADP [cytosol] + Pi [cytosol] | several | - | ABCA1 | -
HMR_0420No2: (No2) | 4.6296e-05 prot_Q6PCB7 [extracellular] + pmet_HMR_0420 [extracellular] → (6Z,9Z,12Z,15Z,18Z)-TPA [cytosol] | several | - | SLC27A1 | -
HMR_0420No3: (No3) | 4.6296e-05 prot_Q01469 [extracellular] + pmet_HMR_0420 [extracellular] → (6Z,9Z,12Z,15Z,18Z)-TPA [cytosol] | several | - | FABP5 | -
HMR_0420No4: (No4) | 4.6296e-05 prot_Q6P1M0 [extracellular] + pmet_HMR_0420 [extracellular] → (6Z,9Z,12Z,15Z,18Z)-TPA [cytosol] | several | - | SLC27A4 | -
HMR_0420No5: (No5) | 4.6296e-05 prot_P15090 [extracellular] + pmet_HMR_0420 [extracellular] → (6Z,9Z,12Z,15Z,18Z)-TPA [cytosol] | several | - | FABP4 | -
arm_HMR_0372: (arm) | (6Z,9Z,12Z,15Z,18Z,21Z)-THA → pmet_HMR_0372 | extracellular | - | FABP3 or SLC27A1 or FABP5 or SLC27A4 or FABP4 | -
HMR_0372No1: (No1) | 4.6296e-05 prot_P05413 [extracellular] + pmet_HMR_0372 [extracellular] → (6Z,9Z,12Z,15Z,18Z,21Z)-THA [cytosol] | several | - | FABP3 | -
HMR_0375: HMR 0375 | (6Z,9Z,12Z,15Z,18Z,21Z)-THA [cytosol] + ATP [cytosol] + H2O [cytosol] → (6Z,9Z,12Z,15Z,18Z,21Z)-THA [extracellular] + ADP [cytosol] + Pi [cytosol] | several | - | ABCA1 | -
HMR_0372No2: (No2) | 4.6296e-05 prot_Q6PCB7 [extracellular] + pmet_HMR_0372 [extracellular] → (6Z,9Z,12Z,15Z,18Z,21Z)-THA [cytosol] | several | - | SLC27A1 | -
HMR_0372No3: (No3) | 4.6296e-05 prot_Q01469 [extracellular] + pmet_HMR_0372 [extracellular] → (6Z,9Z,12Z,15Z,18Z,21Z)-THA [cytosol] | several | - | FABP5 | -
HMR_0372No4: (No4) | 4.6296e-05 prot_Q6P1M0 [extracellular] + pmet_HMR_0372 [extracellular] → (6Z,9Z,12Z,15Z,18Z,21Z)-THA [cytosol] | several | - | SLC27A4 | -
HMR_0372No5: (No5) | 4.6296e-05 prot_P15090 [extracellular] + pmet_HMR_0372 [extracellular] → (6Z,9Z,12Z,15Z,18Z,21Z)-THA [cytosol] | several | - | FABP4 | -
arm_HMR_0270: (arm) | (7Z)-octadecenoic acid → pmet_HMR_0270 | extracellular | - | FABP3 or SLC27A1 or FABP5 or SLC27A4 or FABP4 | -
HMR_0270No1: (No1) | 4.6296e-05 prot_P05413 [extracellular] + pmet_HMR_0270 [extracellular] → (7Z)-octadecenoic acid [cytosol] | several | - | FABP3 | -
HMR_0273: HMR 0273 | (7Z)-octadecenoic acid [cytosol] + ATP [cytosol] + H2O [cytosol] → (7Z)-octadecenoic acid [extracellular] + ADP [cytosol] + Pi [cytosol] | several | - | ABCA1 | -
HMR_0270No2: (No2) | 4.6296e-05 prot_Q6PCB7 [extracellular] + pmet_HMR_0270 [extracellular] → (7Z)-octadecenoic acid [cytosol] | several | - | SLC27A1 | -
HMR_0270No3: (No3) | 4.6296e-05 prot_Q01469 [extracellular] + pmet_HMR_0270 [extracellular] → (7Z)-octadecenoic acid [cytosol] | several | - | FABP5 | -
HMR_0270No4: (No4) | 4.6296e-05 prot_Q6P1M0 [extracellular] + pmet_HMR_0270 [extracellular] → (7Z)-octadecenoic acid [cytosol] | several | - | SLC27A4 | -
HMR_0270No5: (No5) | 4.6296e-05 prot_P15090 [extracellular] + pmet_HMR_0270 [extracellular] → (7Z)-octadecenoic acid [cytosol] | several | - | FABP4 | -
arm_HMR_0203: (arm) | (7Z)-tetradecenoic acid → pmet_HMR_0203 | extracellular | - | FABP3 or SLC27A1 or FABP5 or SLC27A4 or FABP4 | -
HMR_0203No1: (No1) | 4.6296e-05 prot_P05413 [extracellular] + pmet_HMR_0203 [extracellular] → (7Z)-tetradecenoic acid [cytosol] | several | - | FABP3 | -
HMR_0207: HMR 0207 | (7Z)-tetradecenoic acid [cytosol] + ATP [cytosol] + H2O [cytosol] → (7Z)-tetradecenoic acid [extracellular] + ADP [cytosol] + Pi [cytosol] | several | - | ABCA1 | -
HMR_0203No2: (No2) | 4.6296e-05 prot_Q6PCB7 [extracellular] + pmet_HMR_0203 [extracellular] → (7Z)-tetradecenoic acid [cytosol] | several | - | SLC27A1 | -
HMR_0203No3: (No3) | 4.6296e-05 prot_Q01469 [extracellular] + pmet_HMR_0203 [extracellular] → (7Z)-tetradecenoic acid [cytosol] | several | - | FABP5 | -
HMR_0203No4: (No4) | 4.6296e-05 prot_Q6P1M0 [extracellular] + pmet_HMR_0203 [extracellular] → (7Z)-tetradecenoic acid [cytosol] | several | - | SLC27A4 | -
HMR_0203No5: (No5) | 4.6296e-05 prot_P15090 [extracellular] + pmet_HMR_0203 [extracellular] → (7Z)-tetradecenoic acid [cytosol] | several | - | FABP4 | -
arm_HMR_0199: (arm) | (9E)-tetradecenoic acid → pmet_HMR_0199 | extracellular | - | FABP3 or SLC27A1 or FABP5 or SLC27A4 or FABP4 | -
HMR_0199No1: (No1) | 4.6296e-05 prot_P05413 [extracellular] + pmet_HMR_0199 [extracellular] → (9E)-tetradecenoic acid [cytosol] | several | - | FABP3 | -
HMR_0202 | (9E)-tetradecenoic acid [cytosol] + ATP [cytosol] + H2O [cytosol] → (9E)-tetradecenoic acid [extracellular] + ADP [cytosol] + Pi [cytosol] | several | - | ABCA1 | -
HMR_0199No2: (No2) | 4.6296e-05 prot_Q6PCB7 [extracellular] + pmet_HMR_0199 [extracellular] → (9E)-tetradecenoic acid [cytosol] | several | - | SLC27A1 | -
HMR_0199No3: (No3) | 4.6296e-05 prot_Q01469 [extracellular] + pmet_HMR_0199 [extracellular] → (9E)-tetradecenoic acid [cytosol] | several | - | FABP5 | -
HMR_0199No4: (No4) | 4.6296e-05 prot_Q6P1M0 [extracellular] + pmet_HMR_0199 [extracellular] → (9E)-tetradecenoic acid [cytosol] | several | - | SLC27A4 | -
HMR_0199No5: (No5) | 4.6296e-05 prot_P15090 [extracellular] + pmet_HMR_0199 [extracellular] → (9E)-tetradecenoic acid [cytosol] | several | - | FABP4 | -
arm_HMR_0416: (arm) | (9Z,12Z,15Z,18Z)-TTA → pmet_HMR_0416 | extracellular | - | FABP3 or SLC27A1 or FABP5 or SLC27A4 or FABP4 | -
HMR_0416No1: (No1) | 4.6296e-05 prot_P05413 [extracellular] + pmet_HMR_0416 [extracellular] → (9Z,12Z,15Z,18Z)-TTA [cytosol] | several | - | FABP3 | -
HMR_0419: HMR 0419 | (9Z,12Z,15Z,18Z)-TTA [cytosol] + ATP [cytosol] + H2O [cytosol] → (9Z,12Z,15Z,18Z)-TTA [extracellular] + ADP [cytosol] + Pi [cytosol] | several | - | ABCA1 | -
HMR_0416No2: (No2) | 4.6296e-05 prot_Q6PCB7 [extracellular] + pmet_HMR_0416 [extracellular] → (9Z,12Z,15Z,18Z)-TTA [cytosol] | several | - | SLC27A1 | -
HMR_0416No3: (No3) | 4.6296e-05 prot_Q01469 [extracellular] + pmet_HMR_0416 [extracellular] → (9Z,12Z,15Z,18Z)-TTA [cytosol] | several | - | FABP5 | -
HMR_0416No4: (No4) | 4.6296e-05 prot_Q6P1M0 [extracellular] + pmet_HMR_0416 [extracellular] → (9Z,12Z,15Z,18Z)-TTA [cytosol] | several | - | SLC27A4 | -
HMR_0416No5: (No5) | 4.6296e-05 prot_P15090 [extracellular] + pmet_HMR_0416 [extracellular] → (9Z,12Z,15Z,18Z)-TTA [cytosol] | several | - | FABP4 | -
arm_HMR_0368: (arm) | (9Z,12Z,15Z,18Z,21Z)-TPA → pmet_HMR_0368 | extracellular | - | FABP3 or SLC27A1 or FABP5 or SLC27A4 or FABP4 | -
HMR_0368No1: (No1) | 4.6296e-05 prot_P05413 [extracellular] + pmet_HMR_0368 [extracellular] → (9Z,12Z,15Z,18Z,21Z)-TPA [cytosol] | several | - | FABP3 | -
HMR_0371: HMR 0371 | (9Z,12Z,15Z,18Z,21Z)-TPA [cytosol] + ATP [cytosol] + H2O [cytosol] → (9Z,12Z,15Z,18Z,21Z)-TPA [extracellular] + ADP [cytosol] + Pi [cytosol] | several | - | ABCA1 | -
HMR_0368No2: (No2) | 4.6296e-05 prot_Q6PCB7 [extracellular] + pmet_HMR_0368 [extracellular] → (9Z,12Z,15Z,18Z,21Z)-TPA [cytosol] | several | - | SLC27A1 | -
HMR_0368No3: (No3) | 4.6296e-05 prot_Q01469 [extracellular] + pmet_HMR_0368 [extracellular] → (9Z,12Z,15Z,18Z,21Z)-TPA [cytosol] | several | - | FABP5 | -
HMR_0368No4: (No4) | 4.6296e-05 prot_Q6P1M0 [extracellular] + pmet_HMR_0368 [extracellular] → (9Z,12Z,15Z,18Z,21Z)-TPA [cytosol] | several | - | SLC27A4 | -
HMR_0368No5: (No5) | 4.6296e-05 prot_P15090 [extracellular] + pmet_HMR_0368 [extracellular] → (9Z,12Z,15Z,18Z,21Z)-TPA [cytosol] | several | - | FABP4 | -
arm_HMR_0388: (arm) | 10,13,16,19-docosatetraenoic acid → pmet_HMR_0388 | extracellular | - | FABP3 or SLC27A1 or FABP5 or SLC27A4 or FABP4 | -
HMR_0388No1: (No1) | 4.6296e-05 prot_P05413 [extracellular] + pmet_HMR_0388 [extracellular] → 10,13,16,19-docosatetraenoic acid [cytosol] | several | - | FABP3 | -
HMR_0391: HMR 0391 | 10,13,16,19-docosatetraenoic acid [cytosol] + ATP [cytosol] + H2O [cytosol] → 10,13,16,19-docosatetraenoic acid [extracellular] + ADP [cytosol] + Pi [cytosol] | several | - | ABCA1 | -
HMR_0388No2: (No2) | 4.6296e-05 prot_Q6PCB7 [extracellular] + pmet_HMR_0388 [extracellular] → 10,13,16,19-docosatetraenoic acid [cytosol] | several | - | SLC27A1 | -
HMR_0388No3: (No3) | 4.6296e-05 prot_Q01469 [extracellular] + pmet_HMR_0388 [extracellular] → 10,13,16,19-docosatetraenoic acid [cytosol] | several | - | FABP5 | -
HMR_0388No4: (No4) | 4.6296e-05 prot_Q6P1M0 [extracellular] + pmet_HMR_0388 [extracellular] → 10,13,16,19-docosatetraenoic acid [cytosol] | several | - | SLC27A4 | -
HMR_0388No5: (No5) | 4.6296e-05 prot_P15090 [extracellular] + pmet_HMR_0388 [extracellular] → 10,13,16,19-docosatetraenoic acid [cytosol] | several | - | FABP4 | -
arm_HMR_0436: (arm) | 10,13,16-docosatriynoic acid → pmet_HMR_0436 | extracellular | - | FABP3 or SLC27A1 or FABP5 or SLC27A4 or FABP4 | -
HMR_0436No1: (No1) | 4.6296e-05 prot_P05413 [extracellular] + pmet_HMR_0436 [extracellular] → 10,13,16-docosatriynoic acid [cytosol] | several | - | FABP3 | -
HMR_0439: HMR 0439 | 10,13,16-docosatriynoic acid [cytosol] + ATP [cytosol] + H2O [cytosol] → 10,13,16-docosatriynoic acid [extracellular] + ADP [cytosol] + Pi [cytosol] | several | - | ABCA1 | -
HMR_0436No2: (No2) | 4.6296e-05 prot_Q6PCB7 [extracellular] + pmet_HMR_0436 [extracellular] → 10,13,16-docosatriynoic acid [cytosol] | several | - | SLC27A1 | -
HMR_0436No3: (No3) | 4.6296e-05 prot_Q01469 [extracellular] + pmet_HMR_0436 [extracellular] → 10,13,16-docosatriynoic acid [cytosol] | several | - | FABP5 | -
HMR_0436No4: (No4) | 4.6296e-05 prot_Q6P1M0 [extracellular] + pmet_HMR_0436 [extracellular] → 10,13,16-docosatriynoic acid [cytosol] | several | - | SLC27A4 | -
HMR_0436No5: (No5) | 4.6296e-05 prot_P15090 [extracellular] + pmet_HMR_0436 [extracellular] → 10,13,16-docosatriynoic acid [cytosol] | several | - | FABP4 | -
arm_HMR_0392: (arm) | 12,15,18,21-tetracosatetraenoic acid → pmet_HMR_0392 | extracellular | - | FABP3 or SLC27A1 or FABP5 or SLC27A4 or FABP4 | -
HMR_0392No1: (No1) | 4.6296e-05 prot_P05413 [extracellular] + pmet_HMR_0392 [extracellular] → 12,15,18,21-tetracosatetraenoic acid [cytosol] | several | - | FABP3 | -
HMR_0395: HMR 0395 | 12,15,18,21-tetracosatetraenoic acid [cytosol] + ATP [cytosol] + H2O [cytosol] → 12,15,18,21-tetracosatetraenoic acid [extracellular] + ADP [cytosol] + Pi [cytosol] | several | - | ABCA1 | -
HMR_0392No2: (No2) | 4.6296e-05 prot_Q6PCB7 [extracellular] + pmet_HMR_0392 [extracellular] → 12,15,18,21-tetracosatetraenoic acid [cytosol] | several | - | SLC27A1 | -
HMR_0392No3: (No3) | 4.6296e-05 prot_Q01469 [extracellular] + pmet_HMR_0392 [extracellular] → 12,15,18,21-tetracosatetraenoic acid [cytosol] | several | - | FABP5 | -
HMR_0392No4: (No4) | 4.6296e-05 prot_Q6P1M0 [extracellular] + pmet_HMR_0392 [extracellular] → 12,15,18,21-tetracosatetraenoic acid [cytosol] | several | - | SLC27A4 | -
HMR_0392No5: (No5) | 4.6296e-05 prot_P15090 [extracellular] + pmet_HMR_0392 [extracellular] → 12,15,18,21-tetracosatetraenoic acid [cytosol] | several | - | FABP4 | -
arm_HMR_0384: (arm) | 13,16,19-docosatrienoic acid → pmet_HMR_0384 | extracellular | - | FABP3 or SLC27A1 or FABP5 or SLC27A4 or FABP4 | -
HMR_0384No1: (No1) | 4.6296e-05 prot_P05413 [extracellular] + pmet_HMR_0384 [extracellular] → 13,16,19-docosatrienoic acid [cytosol] | several | - | FABP3 | -
HMR_0387: HMR 0387 | 13,16,19-docosatrienoic acid [cytosol] + ATP [cytosol] + H2O [cytosol] → 13,16,19-docosatrienoic acid [extracellular] + ADP [cytosol] + Pi [cytosol] | several | - | ABCA1 | -
HMR_0384No2: (No2) | 4.6296e-05 prot_Q6PCB7 [extracellular] + pmet_HMR_0384 [extracellular] → 13,16,19-docosatrienoic acid [cytosol] | several | - | SLC27A1 | -
HMR_0384No3: (No3) | 4.6296e-05 prot_Q01469 [extracellular] + pmet_HMR_0384 [extracellular] → 13,16,19-docosatrienoic acid [cytosol] | several | - | FABP5 | -
HMR_0384No4: (No4) | 4.6296e-05 prot_Q6P1M0 [extracellular] + pmet_HMR_0384 [extracellular] → 13,16,19-docosatrienoic acid [cytosol] | several | - | SLC27A4 | -
HMR_0384No5: (No5) | 4.6296e-05 prot_P15090 [extracellular] + pmet_HMR_0384 [extracellular] → 13,16,19-docosatrienoic acid [cytosol] | several | - | FABP4 | -
arm_HMR_0232: (arm) | 7-palmitoleic acid → pmet_HMR_0232 | extracellular | - | FABP3 or SLC27A1 or FABP5 or SLC27A4 or FABP4 | -
HMR_0232No1: (No1) | 4.6296e-05 prot_P05413 [extracellular] + pmet_HMR_0232 [extracellular] → 7-palmitoleic acid [cytosol] | several | - | FABP3 | -
HMR_0235: HMR 0235 | 7-palmitoleic acid [cytosol] + ATP [cytosol] + H2O [cytosol] → 7-palmitoleic acid [extracellular] + ADP [cytosol] + Pi [cytosol] | several | - | ABCA1 | -
HMR_0232No2: (No2) | 4.6296e-05 prot_Q6PCB7 [extracellular] + pmet_HMR_0232 [extracellular] → 7-palmitoleic acid [cytosol] | several | - | SLC27A1 | -
HMR_0232No3: (No3) | 4.6296e-05 prot_Q01469 [extracellular] + pmet_HMR_0232 [extracellular] → 7-palmitoleic acid [cytosol] | several | - | FABP5 | -
HMR_0232No4: (No4) | 4.6296e-05 prot_Q6P1M0 [extracellular] + pmet_HMR_0232 [extracellular] → 7-palmitoleic acid [cytosol] | several | - | SLC27A4 | -
HMR_0232No5: (No5) | 4.6296e-05 prot_P15090 [extracellular] + pmet_HMR_0232 [extracellular] → 7-palmitoleic acid [cytosol] | several | - | FABP4 | -
arm_HMR_0300: (arm) | 8,11-eicosadienoic acid → pmet_HMR_0300 | extracellular | - | FABP3 or SLC27A1 or FABP5 or SLC27A4 or FABP4 | -
HMR_0300No1: (No1) | 4.6296e-05 prot_P05413 [extracellular] + pmet_HMR_0300 [extracellular] → 8,11-eicosadienoic acid [cytosol] | several | - | FABP3 | -
HMR_0303: HMR 0303 | 8,11-eicosadienoic acid [cytosol] + ATP [cytosol] + H2O [cytosol] → 8,11-eicosadienoic acid [extracellular] + ADP [cytosol] + Pi [cytosol] | several | - | ABCA1 | -
HMR_0300No2: (No2) | 4.6296e-05 prot_Q6PCB7 [extracellular] + pmet_HMR_0300 [extracellular] → 8,11-eicosadienoic acid [cytosol] | several | - | SLC27A1 | -
HMR_0300No3: (No3) | 4.6296e-05 prot_Q01469 [extracellular] + pmet_HMR_0300 [extracellular] → 8,11-eicosadienoic acid [cytosol] | several | - | FABP5 | -
HMR_0300No4: (No4) | 4.6296e-05 prot_Q6P1M0 [extracellular] + pmet_HMR_0300 [extracellular] → 8,11-eicosadienoic acid [cytosol] | several | - | SLC27A4 | -
HMR_0300No5: (No5) | 4.6296e-05 prot_P15090 [extracellular] + pmet_HMR_0300 [extracellular] → 8,11-eicosadienoic acid [cytosol] | several | - | FABP4 | -
arm_HMR_0296: (arm) | 9-eicosenoic acid → pmet_HMR_0296 | extracellular | - | FABP3 or SLC27A1 or FABP5 or SLC27A4 or FABP4 | -
HMR_0296No1: (No1) | 4.6296e-05 prot_P05413 [extracellular] + pmet_HMR_0296 [extracellular] → 9-eicosenoic acid [cytosol] | several | - | FABP3 | -
HMR_0299: HMR 0299 | 9-eicosenoic acid [cytosol] + ATP [cytosol] + H2O [cytosol] → 9-eicosenoic acid [extracellular] + ADP [cytosol] + Pi [cytosol] | several | - | ABCA1 | -
HMR_0296No2: (No2) | 4.6296e-05 prot_Q6PCB7 [extracellular] + pmet_HMR_0296 [extracellular] → 9-eicosenoic acid [cytosol] | several | - | SLC27A1 | -
HMR_0296No3: (No3) | 4.6296e-05 prot_Q01469 [extracellular] + pmet_HMR_0296 [extracellular] → 9-eicosenoic acid [cytosol] | several | - | FABP5 | -
HMR_0296No4: (No4) | 4.6296e-05 prot_Q6P1M0 [extracellular] + pmet_HMR_0296 [extracellular] → 9-eicosenoic acid [cytosol] | several | - | SLC27A4 | -
HMR_0296No5: (No5) | 4.6296e-05 prot_P15090 [extracellular] + pmet_HMR_0296 [extracellular] → 9-eicosenoic acid [cytosol] | several | - | FABP4 | -
arm_HMR_0244: (arm) | 9-heptadecylenic acid → pmet_HMR_0244 | extracellular | - | FABP3 or SLC27A1 or FABP5 or SLC27A4 or FABP4 | -
HMR_0244No1: (No1) | 4.6296e-05 prot_P05413 [extracellular] + pmet_HMR_0244 [extracellular] → 9-heptadecylenic acid [cytosol] | several | - | FABP3 | -
HMR_0247: HMR 0247 | 9-heptadecylenic acid [cytosol] + ATP [cytosol] + H2O [cytosol] → 9-heptadecylenic acid [extracellular] + ADP [cytosol] + Pi [cytosol] | several | - | ABCA1 | -
HMR_0244No2: (No2) | 4.6296e-05 prot_Q6PCB7 [extracellular] + pmet_HMR_0244 [extracellular] → 9-heptadecylenic acid [cytosol] | several | - | SLC27A1 | -
HMR_0244No3: (No3) | 4.6296e-05 prot_Q01469 [extracellular] + pmet_HMR_0244 [extracellular] → 9-heptadecylenic acid [cytosol] | several | - | FABP5 | -
HMR_0244No4: (No4) | 4.6296e-05 prot_Q6P1M0 [extracellular] + pmet_HMR_0244 [extracellular] → 9-heptadecylenic acid [cytosol] | several | - | SLC27A4 | -
HMR_0244No5: (No5) | 4.6296e-05 prot_P15090 [extracellular] + pmet_HMR_0244 [extracellular] → 9-heptadecylenic acid [cytosol] | several | - | FABP4 | -
arm_HMR_0412: (arm) | adrenic acid → pmet_HMR_0412 | extracellular | - | FABP3 or SLC27A1 or FABP5 or SLC27A4 or FABP4 | -
HMR_0412No1: (No1) | 4.6296e-05 prot_P05413 [extracellular] + pmet_HMR_0412 [extracellular] → adrenic acid [cytosol] | several | - | FABP3 | -
HMR_0415: HMR 0415 | adrenic acid [cytosol] + ATP [cytosol] + H2O [cytosol] → ADP [cytosol] + adrenic acid [extracellular] + Pi [cytosol] | several | - | ABCA1 | -
arm_HMR_8944: (arm) | adrenic acid + Na+ → pmet_HMR_8944 | extracellular | - | SLC27A1 or SLC27A4 | -
HMR_8944No1: (No1) | 4.6296e-05 prot_Q6PCB7 [extracellular] + pmet_HMR_8944 [extracellular] → adrenic acid [cytosol] + Na+ [cytosol] | several | - | SLC27A1 | -
HMR_8944No2: (No2) | 4.6296e-05 prot_Q6P1M0 [extracellular] + pmet_HMR_8944 [extracellular] → adrenic acid [cytosol] + Na+ [cytosol] | several | - | SLC27A4 | -
HMR_0412No2: (No2) | 4.6296e-05 prot_Q6PCB7 [extracellular] + pmet_HMR_0412 [extracellular] → adrenic acid [cytosol] | several | - | SLC27A1 | -
HMR_0412No3: (No3) | 4.6296e-05 prot_Q01469 [extracellular] + pmet_HMR_0412 [extracellular] → adrenic acid [cytosol] | several | - | FABP5 | -
HMR_0412No4: (No4) | 4.6296e-05 prot_Q6P1M0 [extracellular] + pmet_HMR_0412 [extracellular] → adrenic acid [cytosol] | several | - | SLC27A4 | -
HMR_0412No5: (No5) | 4.6296e-05 prot_P15090 [extracellular] + pmet_HMR_0412 [extracellular] → adrenic acid [cytosol] | several | - | FABP4 | -
arm_HMR_0408: (arm) | arachidonate → pmet_HMR_0408 | extracellular | - | FABP3 or SLC27A1 or FABP5 or SLC27A4 or FABP4 | -
HMR_0408No1: (No1) | 4.6296e-05 prot_P05413 [extracellular] + pmet_HMR_0408 [extracellular] → arachidonate [cytosol] | several | - | FABP3 | -
HMR_0411 | arachidonate [cytosol] + ATP [cytosol] + H2O [cytosol] → ADP [cytosol] + arachidonate [extracellular] + Pi [cytosol] | several | - | ABCA1 | -
arm_HMR_8943: (arm) | arachidonate + Na+ → pmet_HMR_8943 | extracellular | - | SLC27A1 or SLC27A4 | -
HMR_8943No1: (No1) | 4.6296e-05 prot_Q6PCB7 [extracellular] + pmet_HMR_8943 [extracellular] → arachidonate [cytosol] + Na+ [cytosol] | several | - | SLC27A1 | -
r1514: ATP-Binding Cassette (ABC) Tcdb:3.A.1.211.1 | arachidonate [cytosol] + ATP [cytosol] + H2O [cytosol] → ADP [cytosol] + arachidonate [extracellular] + H+ [cytosol] + Pi [cytosol] | several | 1.3.3.6 | ABCA1 | -
arm_ARACHDFATPtc: Arachidonate (N-C18:1) Transport by FATP (arm) | arachidonate [extracellular] + ATP [cytosol] + CoA [cytosol] → pmet_ARACHDFATPtc [extracellular] | several | - | SLC27A1 or SLC27A4 | -
ARACHDFATPtcNo1: Arachidonate (N-C18:1) Transport by FATP (No1) | 4.6296e-05 prot_Q6PCB7 [extracellular] + pmet_ARACHDFATPtc [extracellular] → AMP [cytosol] + arachidonyl-CoA [cytosol] + PPi [cytosol] | several | - | SLC27A1 | -
HMR_3014 | arachidonyl-CoA [cytosol] + ATP [cytosol] + H2O [cytosol] → ADP [cytosol] + arachidonyl-CoA [peroxisome] + Pi [cytosol] | several | - | IDH3G or ABCD1 or SLC6A8 or SSR4 or BCAP31 or PLXNB3 or L1CAM | -
r2503: ATP-Binding Cassette (ABC) Tcdb:3.A.1.203.3 | arachidonyl-CoA [cytosol] + ATP [cytosol] + H2O [cytosol] → ADP [cytosol] + arachidonyl-CoA [peroxisome] + H+ [cytosol] + Pi [cytosol] | several | - | ABCD1 | -
ARACHDFATPtcNo2: Arachidonate (N-C18:1) Transport by FATP (No2) | 4.6296e-05 prot_Q6P1M0 [extracellular] + pmet_ARACHDFATPtc [extracellular] → AMP [cytosol] + arachidonyl-CoA [cytosol] + PPi [cytosol] | several | - | SLC27A4 | -
r2497: ATP-Binding Cassette (ABC) Tcdb:3.A.1.203.3 | arachidonate [cytosol] + ATP [cytosol] + H2O [cytosol] → ADP [cytosol] + arachidonate [peroxisome] + H+ [cytosol] + Pi [cytosol] | several | - | ABCD1 | -
HMR_8943No2: (No2) | 4.6296e-05 prot_Q6P1M0 [extracellular] + pmet_HMR_8943 [extracellular] → arachidonate [cytosol] + Na+ [cytosol] | several | - | SLC27A4 | -
HMR_0408No2: (No2) | 4.6296e-05 prot_Q6PCB7 [extracellular] + pmet_HMR_0408 [extracellular] → arachidonate [cytosol] | several | - | SLC27A1 | -
HMR_0408No3: (No3) | 4.6296e-05 prot_Q01469 [extracellular] + pmet_HMR_0408 [extracellular] → arachidonate [cytosol] | several | - | FABP5 | -
HMR_0408No4: (No4) | 4.6296e-05 prot_Q6P1M0 [extracellular] + pmet_HMR_0408 [extracellular] → arachidonate [cytosol] | several | - | SLC27A4 | -
HMR_0408No5: (No5) | 4.6296e-05 prot_P15090 [extracellular] + pmet_HMR_0408 [extracellular] → arachidonate [cytosol] | several | - | FABP4 | -
arm_HMR_0312: (arm) | behenic acid → pmet_HMR_0312 | extracellular | - | FABP3 or SLC27A1 or FABP5 or SLC27A4 or FABP4 | -
HMR_0312No1: (No1) | 4.6296e-05 prot_P05413 [extracellular] + pmet_HMR_0312 [extracellular] → behenic acid [cytosol] | several | - | FABP3 | -
HMR_0317: HMR 0317 | ATP [cytosol] + behenic acid [cytosol] + H2O [cytosol] → ADP [cytosol] + behenic acid [extracellular] + Pi [cytosol] | several | - | ABCA1 | -
HMR_0312No2: (No2) | 4.6296e-05 prot_Q6PCB7 [extracellular] + pmet_HMR_0312 [extracellular] → behenic acid [cytosol] | several | - | SLC27A1 | -
HMR_0312No3: (No3) | 4.6296e-05 prot_Q01469 [extracellular] + pmet_HMR_0312 [extracellular] → behenic acid [cytosol] | several | - | FABP5 | -
HMR_0312No4: (No4) | 4.6296e-05 prot_Q6P1M0 [extracellular] + pmet_HMR_0312 [extracellular] → behenic acid [cytosol] | several | - | SLC27A4 | -
HMR_0312No5: (No5) | 4.6296e-05 prot_P15090 [extracellular] + pmet_HMR_0312 [extracellular] → behenic acid [cytosol] | several | - | FABP4 | -
arm_HMR_0340: (arm) | cerotic acid → pmet_HMR_0340 | extracellular | - | FABP3 or SLC27A1 or FABP5 or SLC27A4 or FABP4 | -
HMR_0340No1: (No1) | 4.6296e-05 prot_P05413 [extracellular] + pmet_HMR_0340 [extracellular] → cerotic acid [cytosol] | several | - | FABP3 | -
HMR_0343: HMR 0343 | ATP [cytosol] + cerotic acid [cytosol] + H2O [cytosol] → ADP [cytosol] + cerotic acid [extracellular] + Pi [cytosol] | several | - | ABCA1 | -
HMR_0340No2: (No2) | 4.6296e-05 prot_Q6PCB7 [extracellular] + pmet_HMR_0340 [extracellular] → cerotic acid [cytosol] | several | - | SLC27A1 | -
HMR_0340No3: (No3) | 4.6296e-05 prot_Q01469 [extracellular] + pmet_HMR_0340 [extracellular] → cerotic acid [cytosol] | several | - | FABP5 | -
HMR_0340No4: (No4) | 4.6296e-05 prot_Q6P1M0 [extracellular] + pmet_HMR_0340 [extracellular] → cerotic acid [cytosol] | several | - | SLC27A4 | -
HMR_0340No5: (No5) | 4.6296e-05 prot_P15090 [extracellular] + pmet_HMR_0340 [extracellular] → cerotic acid [cytosol] | several | - | FABP4 | -
arm_HMR_0322: (arm) | cis-cetoleic acid → pmet_HMR_0322 | extracellular | - | FABP3 or SLC27A1 or FABP5 or SLC27A4 or FABP4 | -
HMR_0322No1: (No1) | 4.6296e-05 prot_P05413 [extracellular] + pmet_HMR_0322 [extracellular] → cis-cetoleic acid [cytosol] | several | - | FABP3 | -
HMR_0325: HMR 0325 | ATP [cytosol] + cis-cetoleic acid [cytosol] + H2O [cytosol] → ADP [cytosol] + cis-cetoleic acid [extracellular] + Pi [cytosol] | several | - | ABCA1 | -
HMR_0322No2: (No2) | 4.6296e-05 prot_Q6PCB7 [extracellular] + pmet_HMR_0322 [extracellular] → cis-cetoleic acid [cytosol] | several | - | SLC27A1 | -
HMR_0322No3: (No3) | 4.6296e-05 prot_Q01469 [extracellular] + pmet_HMR_0322 [extracellular] → cis-cetoleic acid [cytosol] | several | - | FABP5 | -
HMR_0322No4: (No4) | 4.6296e-05 prot_Q6P1M0 [extracellular] + pmet_HMR_0322 [extracellular] → cis-cetoleic acid [cytosol] | several | - | SLC27A4 | -
HMR_0322No5: (No5) | 4.6296e-05 prot_P15090 [extracellular] + pmet_HMR_0322 [extracellular] → cis-cetoleic acid [cytosol] | several | - | FABP4 | -
arm_HMR_0318: (arm) | cis-erucic acid → pmet_HMR_0318 | extracellular | - | FABP3 or SLC27A1 or FABP5 or SLC27A4 or FABP4 | -
HMR_0318No1: (No1) | 4.6296e-05 prot_P05413 [extracellular] + pmet_HMR_0318 [extracellular] → cis-erucic acid [cytosol] | several | - | FABP3 | -
HMR_0321: HMR 0321 | ATP [cytosol] + cis-erucic acid [cytosol] + H2O [cytosol] → ADP [cytosol] + cis-erucic acid [extracellular] + Pi [cytosol] | several | - | ABCA1 | -
HMR_0318No2: (No2) | 4.6296e-05 prot_Q6PCB7 [extracellular] + pmet_HMR_0318 [extracellular] → cis-erucic acid [cytosol] | several | - | SLC27A1 | -
HMR_0318No3: (No3) | 4.6296e-05 prot_Q01469 [extracellular] + pmet_HMR_0318 [extracellular] → cis-erucic acid [cytosol] | several | - | FABP5 | -
HMR_0318No4: (No4) | 4.6296e-05 prot_Q6P1M0 [extracellular] + pmet_HMR_0318 [extracellular] → cis-erucic acid [cytosol] | several | - | SLC27A4 | -